CoA synthesis in Lactobacillus fermentum IFO 3956
Subsystem of AGORA 1.03 Lactobacillus fermentum IFO 3956, a genome-scale metabolic model of Lactobacillus fermentum IFO 3956. It holds 8 reactions and 7 genes.

1. acyl-carrier protein synthase (ACPS1), EC 2.7.8.7
   apoprotein + CoA => acyl carrier protein + H+ + adenosine 3,5-bismonophosphate(4-)  (cytosol)
   Genes: 334390.12.peg.242

2. 2 dehydropantoate 2 reductase (DPRr)
   2-Dehydropantoate + H+ + NADPH <=> NADP+ + (R)-Pantoate  (cytosol)
   Genes: 334390.12.peg.391 or 334390.12.peg.855

3. Pantothenate Kinase (PNTK), EC 2.7.1.33
   ATP + (R)-Pantothenate => D-4-Phosphopantothenate + ADP + H+  (cytosol)
   Genes: 334390.12.peg.1901

4. Phosphopantothenate-Cysteine Ligase (PPNCL3), EC 6.3.2, 6.3.2.5
   D-4-Phosphopantothenate + ATP + L-cysteine => N-((R)-4-Phosphopantothenoyl)-L-cysteine + AMP + H+ + Diphosphate  (cytosol)
   Genes: 334390.12.peg.1442

5. Phosphopantothenoylcysteine Decarboxylase (PPCDC), EC 4.1.1.36
   N-((R)-4-Phosphopantothenoyl)-L-cysteine + H+ => CO2 + Pantetheine 4-phosphate  (cytosol)
   Genes: 334390.12.peg.1442 and 334390.12.peg.1442

6. Phosphopantetheine Adenylyltransferase (Ec 2.7.7.3) (PTPAT)
   ATP + H+ + Pantetheine 4-phosphate => Dephospho-CoA + Diphosphate  (cytosol)
   Genes: 334390.12.peg.681

7. Dephospho Coenzyme A Kinase (DPCOAK), EC 2.7.1.24
   ATP + Dephospho-CoA => ADP + CoA + H+  (cytosol)
   Genes: 334390.12.peg.1506

8. (R)-4-Phosphopantothenate:L-Cysteine Ligase Ec:6.3.2.5 (r0671)
   D-4-Phosphopantothenate + CTP + L-cysteine => N-((R)-4-Phosphopantothenoyl)-L-cysteine + CMP + H+ + Diphosphate  (cytosol)
   Genes: 334390.12.peg.1442